One subsystem of SRR9220697.asm1 (Gibbons-Lab/2021_microbiome_course_data), a genome-scale metabolic model of an organism or community that the file does not name: 181 reactions and 136 genes (part 2 of 2).
The model file names no subsystems; reactions are grouped by the subsystem or pathway that their identifiers have in BiGG, VMH, KEGG or MetaCyc, so a group may be only a fragment of its pathway.

reaction | equation | compartment | EC | gene rule | PMID
D-mannose transport via PEP:Pyr PTS (periplasm) | D-Mannose [periplasm] + Phosphoenolpyruvate [cytosol] → D-Mannose 6-phosphate [cytosol] + Pyruvate [cytosol] | several | - | (k141_48_304 and k141_48_417 and k141_48_418 and k141_48_419) or (k141_48_303 and k141_48_304 and k141_48_417 and k141_48_418 and k141_48_419) | -
Methanol reversible transport via diffusion (periplasm) | Methanol [periplasm] ⇌ Methanol [cytosol] | several | - | none (spontaneous) | -
Mannitol transport via PEP:Pyr PTS (periplasm) | D-Mannitol [periplasm] + Phosphoenolpyruvate [cytosol] → D-Mannitol 1-phosphate [cytosol] + Pyruvate [cytosol] | several | - | (k141_48_304 and k141_53_9) or (k141_48_303 and k141_48_304 and k141_53_9) or (k141_11_58 and k141_11_59 and k141_11_60 and k141_48_303 and k141_48_304) | -
Manganese (Mn+2) transport in via proton symport (periplasm) | H+ [periplasm] + Manganese [periplasm] → H+ [cytosol] + Manganese [cytosol] | several | - | k141_27_30 or (k141_41_116 and k141_61_112 and k141_61_113) | -
Phosphatidate transport via ABC system (n-C12:0, periplasm) | ATP [cytosol] + H2O [cytosol] + 1,2-didodecanoyl-sn-glycerol 3-phosphate [cytosol] → ADP [cytosol] + H+ [cytosol] + 1,2-didodecanoyl-sn-glycerol 3-phosphate [periplasm] + Phosphate [cytosol] | several | - | k141_24_15 or k141_28_141 or k141_61_27 | -
Phosphatidate transport via ABC system (n-C14:0, periplasm) | ATP [cytosol] + H2O [cytosol] + 1,2-ditetradecanoyl-sn-glycerol 3-phosphate [cytosol] → ADP [cytosol] + H+ [cytosol] + 1,2-ditetradecanoyl-sn-glycerol 3-phosphate [periplasm] + Phosphate [cytosol] | several | - | k141_24_15 or k141_28_141 | -
Phosphatidate transport via ABC system (n-C14:1, periplasm) | ATP [cytosol] + H2O [cytosol] + 1,2-ditetradec-7-enoyl-sn-glycerol 3-phosphate [cytosol] → ADP [cytosol] + H+ [cytosol] + 1,2-ditetradec-7-enoyl-sn-glycerol 3-phosphate [periplasm] + Phosphate [cytosol] | several | - | k141_24_15 or k141_28_141 | -
Phosphatidate transport via ABC system (n-C16:0, periplasm) | ATP [cytosol] + H2O [cytosol] + 1,2-dihexadecanoyl-sn-glycerol 3-phosphate [cytosol] → ADP [cytosol] + H+ [cytosol] + 1,2-dihexadecanoyl-sn-glycerol 3-phosphate [periplasm] + Phosphate [cytosol] | several | - | k141_24_15 or k141_28_141 or k141_61_27 | -
Phosphatidate transport via ABC system (n-C16:1, periplasm) | ATP [cytosol] + H2O [cytosol] + 1,2-dihexadec-9-enoyl-sn-glycerol 3-phosphate [cytosol] → ADP [cytosol] + H+ [cytosol] + 1,2-dihexadec-9-enoyl-sn-glycerol 3-phosphate [periplasm] + Phosphate [cytosol] | several | - | k141_24_15 or k141_28_141 or k141_61_27 | -
Phosphatidate transport via ABC system (n-C18:0, periplasm) | ATP [cytosol] + H2O [cytosol] + 1,2-dioctadecanoyl-sn-glycerol 3-phosphate [cytosol] → ADP [cytosol] + H+ [cytosol] + 1,2-dioctadecanoyl-sn-glycerol 3-phosphate [periplasm] + Phosphate [cytosol] | several | - | k141_24_15 or k141_28_141 or k141_61_27 | -
Phosphatidate transport via ABC system (n-C18:1, periplasm) | ATP [cytosol] + H2O [cytosol] + 1,2-dioctadec-11-enoyl-sn-glycerol 3-phosphate [cytosol] → ADP [cytosol] + H+ [cytosol] + 1,2-dioctadec-11-enoyl-sn-glycerol 3-phosphate [periplasm] + Phosphate [cytosol] | several | - | k141_24_15 or k141_28_141 or k141_61_27 | -
Phosphatidylethanolamine transport via ABC system (n-C12:0, periplasm) | ATP [cytosol] + H2O [cytosol] + Phosphatidylethanolamine (didodecanoyl, n-C12:0) [cytosol] → ADP [cytosol] + H+ [cytosol] + Phosphatidylethanolamine (didodecanoyl, n-C12:0) [periplasm] + Phosphate [cytosol] | several | - | k141_24_15 or k141_28_141 or k141_61_27 | -
Phosphatidylethanolamine transport via ABC system (n-C14:0, periplasm) | ATP [cytosol] + H2O [cytosol] + Phosphatidylethanolamine (ditetradecanoyl, n-C14:0) [cytosol] → ADP [cytosol] + H+ [cytosol] + Phosphatidylethanolamine (ditetradecanoyl, n-C14:0) [periplasm] + Phosphate [cytosol] | several | - | k141_24_15 or k141_28_141 or k141_61_27 | -
Phosphatidylethanolamine transport via ABC system (n-C16:1, periplasm) | ATP [cytosol] + H2O [cytosol] + Phosphatidylethanolamine (dihexadec-9enoyl, n-C16:1) [cytosol] → ADP [cytosol] + H+ [cytosol] + Phosphatidylethanolamine (dihexadec-9enoyl, n-C16:1) [periplasm] + Phosphate [cytosol] | several | - | k141_24_15 or k141_28_141 or k141_61_27 | -
Phosphatidylethanolamine transport via ABC system (n-C18:0, periplasm) | ATP [cytosol] + H2O [cytosol] + Phosphatidylethanolamine (dioctadecanoyl, n-C18:0) [cytosol] → ADP [cytosol] + H+ [cytosol] + Phosphatidylethanolamine (dioctadecanoyl, n-C18:0) [periplasm] + Phosphate [cytosol] | several | - | k141_24_15 or k141_28_141 or k141_61_27 | -
Phosphatidylethanolamine transport via ABC system (n-C18:1, periplasm) | ATP [cytosol] + H2O [cytosol] + Phosphatidylethanolamine (dioctadec-11-enoyl, n-C18:1) [cytosol] → ADP [cytosol] + H+ [cytosol] + Phosphatidylethanolamine (dioctadec-11-enoyl, n-C18:1) [periplasm] + Phosphate [cytosol] | several | - | k141_24_15 or k141_28_141 or k141_61_27 | -
Phosphatidylglycerol transport via ABC system (n-C12:0, periplasm) | ATP [cytosol] + H2O [cytosol] + Phosphatidylglycerol (didodecanoyl, n-C12:0) [cytosol] → ADP [cytosol] + H+ [cytosol] + Phosphatidylglycerol (didodecanoyl, n-C12:0) [periplasm] + Phosphate [cytosol] | several | - | k141_24_15 or k141_28_141 or k141_61_27 | -
Phosphatidylglycerol transport via ABC system (n-C14:0, periplasm) | ATP [cytosol] + H2O [cytosol] + Phosphatidylglycerol (ditetradecanoyl, n-C14:0) [cytosol] → ADP [cytosol] + H+ [cytosol] + Phosphatidylglycerol (ditetradecanoyl, n-C14:0) [periplasm] + Phosphate [cytosol] | several | - | k141_24_15 or k141_28_141 or k141_61_27 | -
Phosphatidylglycerol transport via ABC system (n-C14:1, periplasm) | ATP [cytosol] + H2O [cytosol] + Phosphatidylglycerol (ditetradec-7-enoyl, n-C14:1) [cytosol] → ADP [cytosol] + H+ [cytosol] + Phosphatidylglycerol (ditetradec-7-enoyl, n-C14:1) [periplasm] + Phosphate [cytosol] | several | - | k141_24_15 or k141_28_141 or k141_61_27 | -
Phosphatidylglycerol transport via ABC system (n-C16:0, periplasm) | ATP [cytosol] + H2O [cytosol] + Phosphatidylglycerol (dihexadecanoyl, n-C16:0) [cytosol] → ADP [cytosol] + H+ [cytosol] + Phosphatidylglycerol (dihexadecanoyl, n-C16:0) [periplasm] + Phosphate [cytosol] | several | - | k141_24_15 or k141_28_141 or k141_61_27 | -
Phosphatidylglycerol transport via ABC system (n-C16:1, periplasm) | ATP [cytosol] + H2O [cytosol] + Phosphatidylglycerol (dihexadec-9-enoyl, n-C16:1) [cytosol] → ADP [cytosol] + H+ [cytosol] + Phosphatidylglycerol (dihexadec-9-enoyl, n-C16:1) [periplasm] + Phosphate [cytosol] | several | - | k141_24_15 or k141_28_141 or k141_61_27 | -
Phosphatidylglycerol transport via ABC system (n-C18:0, periplasm) | ATP [cytosol] + H2O [cytosol] + Phosphatidylglycerol (dioctadecanoyl, n-C18:0) [cytosol] → ADP [cytosol] + H+ [cytosol] + Phosphatidylglycerol (dioctadecanoyl, n-C18:0) [periplasm] + Phosphate [cytosol] | several | - | k141_24_15 or k141_28_141 or k141_61_27 | -
Phosphatidylglycerol transport via ABC system (n-C18:1, periplasm) | ATP [cytosol] + H2O [cytosol] + Phosphatidylglycerol (dioctadec-11-enoyl, n-C18:1) [cytosol] → ADP [cytosol] + H+ [cytosol] + Phosphatidylglycerol (dioctadec-11-enoyl, n-C18:1) [periplasm] + Phosphate [cytosol] | several | - | k141_24_15 or k141_28_141 or k141_61_27 | -
Phosphatidylglycerophosphate transport via ABC system (n-C12:0, periplasm) | ATP [cytosol] + H2O [cytosol] + Phosphatidylglycerophosphate (didodecanoyl, n-C12:0) [cytosol] → ADP [cytosol] + H+ [cytosol] + Phosphatidylglycerophosphate (didodecanoyl, n-C12:0) [periplasm] + Phosphate [cytosol] | several | - | k141_24_15 or k141_28_141 or k141_61_27 | -
Phosphatidylglycerophosphate transport via ABC system (n-C14:0, periplasm) | ATP [cytosol] + H2O [cytosol] + Phosphatidylglycerophosphate (ditetradecanoyl, n-C14:0) [cytosol] → ADP [cytosol] + H+ [cytosol] + Phosphatidylglycerophosphate (ditetradecanoyl, n-C14:0) [periplasm] + Phosphate [cytosol] | several | - | k141_24_15 or k141_28_141 or k141_61_27 | -
Phosphatidylglycerophosphate transport via ABC system (n-C14:1, periplasm) | ATP [cytosol] + H2O [cytosol] + Phosphatidylglycerophosphate (ditetradec-7-enoyl, n-C14:1) [cytosol] → ADP [cytosol] + H+ [cytosol] + Phosphatidylglycerophosphate (ditetradec-7-enoyl, n-C14:1) [periplasm] + Phosphate [cytosol] | several | - | k141_24_15 or k141_28_141 or k141_61_27 | -
Phosphatidylglycerophosphate transport via ABC system (n-C16:0, periplasm) | ATP [cytosol] + H2O [cytosol] + Phosphatidylglycerophosphate (dihexadecanoyl, n-C16:0) [cytosol] → ADP [cytosol] + H+ [cytosol] + Phosphatidylglycerophosphate (dihexadecanoyl, n-C16:0) [periplasm] + Phosphate [cytosol] | several | - | k141_24_15 or k141_28_141 or k141_61_27 | -
Phosphatidylglycerophosphate transport via ABC system (n-C16:1, periplasm) | ATP [cytosol] + H2O [cytosol] + Phosphatidylglycerophosphate (dihexadec-9-enoyl, n-C16:1) [cytosol] → ADP [cytosol] + H+ [cytosol] + Phosphatidylglycerophosphate (dihexadec-9-enoyl, n-C16:1) [periplasm] + Phosphate [cytosol] | several | - | k141_24_15 or k141_28_141 or k141_61_27 | -
Phosphatidylglycerophosphate transport via ABC system (n-C18:0, periplasm) | ATP [cytosol] + H2O [cytosol] + Phosphatidylglycerophosphate (dioctadecanoyl, n-C18:0) [cytosol] → ADP [cytosol] + H+ [cytosol] + Phosphatidylglycerophosphate (dioctadecanoyl, n-C18:0) [periplasm] + Phosphate [cytosol] | several | - | k141_24_15 or k141_28_141 or k141_61_27 | -
Phosphatidylglycerophosphate transport via ABC system (n-C18:1, periplasm) | ATP [cytosol] + H2O [cytosol] + Phosphatidylglycerophosphate (dioctadec-11-enoyl, n-C18:1) [cytosol] → ADP [cytosol] + H+ [cytosol] + Phosphatidylglycerophosphate (dioctadec-11-enoyl, n-C18:1) [periplasm] + Phosphate [cytosol] | several | - | k141_24_15 or k141_28_141 or k141_61_27 | -
L-phenylalanine reversible transport via proton symport (periplasm) | H+ [periplasm] + L-Phenylalanine [periplasm] → H+ [cytosol] + L-Phenylalanine [cytosol] | several | - | k141_25_145 or k141_61_115 | -
L-proline transport via ABC system (periplasm) | ATP [cytosol] + H2O [cytosol] + L-Proline [periplasm] → ADP [cytosol] + H+ [cytosol] + Phosphate [cytosol] + L-Proline [cytosol] | several | - | k141_48_34 or k141_49_81 or (k141_28_84 and k141_61_59) or (k141_48_33 and k141_48_34) or (k141_55_49 and k141_55_50) | -
L-proline reversible transport via proton symport (periplasm) | H+ [periplasm] + L-Proline [periplasm] → H+ [cytosol] + L-Proline [cytosol] | several | - | k141_25_105 or k141_61_115 | -
Putrescine transport via ABC system (periplasm) | ATP [cytosol] + H2O [cytosol] + Putrescine [periplasm] → ADP [cytosol] + H+ [cytosol] + Phosphate [cytosol] + Putrescine [cytosol] | several | 3.6.3.31 | k141_48_76 or k141_49_23 or k141_49_26 or (k141_48_76 and k141_48_78) or (k141_48_78 and k141_49_23) or (k141_49_23 and k141_49_26) or (k141_43_6 and k141_48_78 and k141_49_26) or (k141_48_76 and k141_48_78 and k141_49_26) or (k141_48_78 and k141_49_23 and k141_49_25) or (k141_48_78 and k141_49_23 and k141_49_26) or (k141_48_78 and k141_49_23 and k141_49_25 and k141_49_26) | -
Pyridoxamine import | Pyridoxamine [periplasm] → Pyridoxamine [cytosol] | several | - | - | -
R 3 Hydroxy acid transport diffusion C141   periplasm | 3 hydroxy cis myristol 7 en [periplasm] ⇌ 3 hydroxy cis myristol 7 en [cytosol] | several | - | - | -
D-ribose transport via ABC system (periplasm) | ATP [cytosol] + H2O [cytosol] + D-Ribose [periplasm] → ADP [cytosol] + H+ [cytosol] + Phosphate [cytosol] + D-Ribose [cytosol] | several | 3.6.3.17 | k141_50_7 or (k141_34_5 and k141_34_6) or (k141_50_5 and k141_60_15) or (k141_24_10 and k141_31_22 and k141_3_8) or (k141_24_10 and k141_3_8 and k141_3_9) or (k141_3_8 and k141_50_5 and k141_60_14) or (k141_17_32 and k141_34_6 and k141_3_8 and k141_50_5) or (k141_17_32 and k141_3_8 and k141_50_5 and k141_60_14) or (k141_34_6 and k141_3_8 and k141_48_352 and k141_50_5) | -
Salmochelin S4 transport via ABC system periplasm | ATP [cytosol] + H2O [cytosol] + Salmochelin-S4 [cytosol] → ADP [cytosol] + H+ [cytosol] + Phosphate [cytosol] + Salmochelin-S4 [periplasm] | several | - | k141_27_27 or k141_27_28 | -
D-sorbitol transport via PEP:Pyr PTS (periplasm) | Phosphoenolpyruvate [cytosol] + D-Sorbitol [periplasm] → Pyruvate [cytosol] + D-Sorbitol 6-phosphate [cytosol] | several | - | k141_11_58 and k141_11_59 and k141_11_60 and k141_48_303 and k141_48_304 | -
L-serine via sodium symport (periplasm) | Sodium [periplasm] + L-Serine [periplasm] → Sodium [cytosol] + L-Serine [cytosol] | several | - | k141_0_68 | -
Sulfite transport via ABC system (periplasm) | ATP [cytosol] + H2O [cytosol] + Sulfite [periplasm] → ADP [cytosol] + H+ [cytosol] + Phosphate [cytosol] + Sulfite [cytosol] | several | - | (k141_48_76 and k141_49_24) or (k141_57_110 and k141_57_111) | -
Sucrose transport via PEP:Pyr  (periplasm) | Phosphoenolpyruvate [cytosol] + Sucrose [periplasm] → Pyruvate [cytosol] + Sucrose 6-phosphate [cytosol] | several | - | k141_48_155 or (k141_48_303 and k141_48_304) or (k141_25_159 and k141_48_303 and k141_48_304) | -
Thymidine transport in via proton symport (periplasm) | H+ [periplasm] + Thymidine [periplasm] → H+ [cytosol] + Thymidine [cytosol] | several | - | k141_57_151 | -
L-threonine transport via ABC system (periplasm) | ATP [cytosol] + H2O [cytosol] + L-Threonine [periplasm] → ADP [cytosol] + H+ [cytosol] + Phosphate [cytosol] + L-Threonine [cytosol] | several | - | k141_50_8 or (k141_17_32 and k141_50_8) or (k141_50_8 and k141_59_75) or (k141_31_22 and k141_50_8 and k141_59_75) | -
L-threonine  via sodium symport (periplasm) | Sodium [periplasm] + L-Threonine [periplasm] → Sodium [cytosol] + L-Threonine [cytosol] | several | - | k141_0_68 | -
Trehalose transport via PEP:Pyr PTS (periplasm) | Phosphoenolpyruvate [cytosol] + Trehalose [periplasm] → Pyruvate [cytosol] + Alpha,alpha'-Trehalose 6-phosphate [cytosol] | several | 2.7.1.69 | k141_5_13 or (k141_48_303 and k141_48_304) or (k141_48_304 and k141_55_96) or (k141_48_303 and k141_48_304 and k141_55_96) | -
L-tryptophan reversible transport via proton symport (periplasm) | H+ [periplasm] + L-Tryptophan [periplasm] → H+ [cytosol] + L-Tryptophan [cytosol] | several | - | k141_25_145 or k141_61_115 | -
L-tyrosine reversible transport via proton symport (periplasm) | H+ [periplasm] + L-Tyrosine [periplasm] → H+ [cytosol] + L-Tyrosine [cytosol] | several | - | k141_25_145 or k141_61_115 | -
Uric acid transporter | H+ [periplasm] + Urate [periplasm] → H+ [cytosol] + Urate [cytosol] | several | - | k141_31_74 | -
Uracil transport in via proton symport (periplasm) | H+ [periplasm] + Uracil [periplasm] → H+ [cytosol] + Uracil [cytosol] | several | - | k141_31_74 or k141_59_58 | -
Urea transport via facilitate diffusion (periplasm) | Urea [periplasm] ⇌ Urea [cytosol] | several | - | k141_57_74 or k141_5_67 | -
Uridine transport in via proton symport (periplasm) | H+ [periplasm] + Uridine [periplasm] → H+ [cytosol] + Uridine [cytosol] | several | - | k141_57_151 | -
Xanthine transport in via proton symport (periplasm) | H+ [periplasm] + Xanthine [periplasm] → H+ [cytosol] + Xanthine [cytosol] | several | - | k141_31_74 or k141_59_58 | -
Xanthine reversible transport (periplasm) | Xanthine [periplasm] ⇌ Xanthine [cytosol] | several | - | - | -
D-xylose transport via ABC system (periplasm) | ATP [cytosol] + H2O [cytosol] + D-Xylose [periplasm] → ADP [cytosol] + H+ [cytosol] + Phosphate [cytosol] + D-Xylose [cytosol] | several | - | k141_50_6 and k141_50_7 and k141_50_8 | -
4-hydroxybenzoate transport out via antiporter | 4-Hydroxybenzoate [cytosol] + H+ [periplasm] → 4-Hydroxybenzoate [periplasm] + H+ [cytosol] | several | - | - | -
UHBZ1t LPAREN pp RPAREN | 4-Hydroxybenzoate [periplasm] + H+ [periplasm] → 4-Hydroxybenzoate [cytosol] + H+ [cytosol] | several | - | k141_48_191 | -
L-alanine transport via ABC system (periplasm) | L-Alanine [periplasm] + ATP [cytosol] + H2O [cytosol] → ADP [cytosol] + L-Alanine [cytosol] + H+ [cytosol] + Phosphate [cytosol] | several | - | k141_49_81 or k141_50_8 or (k141_50_8 and k141_59_75) or (k141_31_22 and k141_50_8 and k141_59_75) | -
L-alanine export via facilited diffusion | L-Alanine [cytosol] → L-Alanine [periplasm] | several | - | - | -
L-alanine transport in via proton symport (periplasm) | L-Alanine [periplasm] + H+ [periplasm] → L-Alanine [cytosol] + H+ [cytosol] | several | - | k141_61_115 or k141_62_13 | -
Chromate transport via ABC system (periplasm) | ATP [cytosol] + Chromate [periplasm] + H2O [cytosol] → ADP [cytosol] + Chromate [cytosol] + H+ [cytosol] + Phosphate [cytosol] | several | - | (k141_48_76 and k141_49_24) or (k141_57_110 and k141_57_111) | -
Chromate transport out via proton antiport (cytoplasm to periplasm) | Chromate [cytosol] + H+ [periplasm] → Chromate [periplasm] + H+ [cytosol] | several | - | - | -
L-cysteine export via ABC system (cytoplasm to periplasm) | ATP [cytosol] + L-Cysteine [cytosol] + H2O [cytosol] → ADP [cytosol] + L-Cysteine [periplasm] + H+ [cytosol] + Phosphate [cytosol] | several | 3.6.3.21 | k141_28_142 or k141_29_10 or (k141_24_15 and k141_29_10) | -
L-cysteine uptake via ABC system (periplasm) | ATP [cytosol] + L-Cysteine [periplasm] + H2O [cytosol] → ADP [cytosol] + L-Cysteine [cytosol] + H+ [cytosol] + Phosphate [cytosol] | several | 3.6.3.21 | (k141_28_85 and k141_48_281 and k141_55_88) or (k141_48_281 and k141_48_282 and k141_61_57) | -
D-arabinose transport via ABC system (periplasm) | D Arabinose [periplasm] + ATP [cytosol] + H2O [cytosol] → ADP [cytosol] + D Arabinose [cytosol] + H+ [cytosol] + Phosphate [cytosol] | several | - | (k141_34_5 and k141_34_6) or (k141_34_6 and k141_3_9) | -
D-arabinose transport via proton antiport (periplasm) | D Arabinose [cytosol] + H+ [periplasm] → D Arabinose [periplasm] + H+ [cytosol] | several | - | - | -
Glycine betaine transport via ABC system (periplasm) | ATP [cytosol] + Glycine betaine [periplasm] + H2O [cytosol] → ADP [cytosol] + Glycine betaine [cytosol] + H+ [cytosol] + Phosphate [cytosol] | several | - | (k141_41_8 and k141_55_49) or (k141_48_33 and k141_48_34) or (k141_55_49 and k141_55_50) | -
Glycine betaine transport via proton antiport (periplasm) | Glycine betaine [cytosol] + H+ [periplasm] → Glycine betaine [periplasm] + H+ [cytosol] | several | - | - | -
Glycine betaine transport via proton symport (periplasm) | Glycine betaine [periplasm] + H+ [periplasm] → Glycine betaine [cytosol] + H+ [cytosol] | several | - | k141_25_105 | -
Glycine transport in via proton symport (periplasm) | Glycine [periplasm] + H+ [periplasm] → Glycine [cytosol] + H+ [cytosol] | several | - | k141_61_115 | -
Glycine transport via facillitated diffusion | Glycine [cytosol] ⇌ Glycine [periplasm] | several | - | k141_5_67 | -
Glutathione export via ABC system (cytoplasm to periplasm) | ATP [cytosol] + Reduced glutathione [cytosol] + H2O [cytosol] → ADP [cytosol] + Reduced glutathione [periplasm] + H+ [cytosol] + Phosphate [cytosol] | several | - | k141_27_27 or k141_28_142 or k141_29_10 or (k141_24_15 and k141_29_10) | -
Reduced glutathione via ABC system (periplasm) | ATP [cytosol] + Reduced glutathione [periplasm] + H2O [cytosol] → ADP [cytosol] + Reduced glutathione [cytosol] + H+ [cytosol] + Phosphate [cytosol] | several | - | (k141_32_12 and k141_61_45 and k141_61_46) or (k141_61_45 and k141_61_46 and k141_61_47) or (k141_32_12 and k141_61_45 and k141_61_46 and k141_61_49) or (k141_61_45 and k141_61_46 and k141_61_47 and k141_61_49) | -
L-isoleucine transport via ABC system (periplasm) | ATP [cytosol] + H2O [cytosol] + L-Isoleucine [periplasm] → ADP [cytosol] + H+ [cytosol] + L-Isoleucine [cytosol] + Phosphate [cytosol] | several | - | k141_49_33 or k141_50_8 or (k141_17_32 and k141_50_8) or (k141_28_84 and k141_61_59) or (k141_50_8 and k141_59_75) or (k141_31_22 and k141_50_8 and k141_59_75) | -
L-isoleucine transport out via proton antiport (periplasm) | H+ [periplasm] + L-Isoleucine [cytosol] → H+ [cytosol] + L-Isoleucine [periplasm] | several | - | k141_61_37 | -
L-isoleucine reversible transport via proton symport (periplasm) | H+ [periplasm] + L-Isoleucine [periplasm] → H+ [cytosol] + L-Isoleucine [cytosol] | several | - | k141_55_90 | -
L-leucine transport via ABC system (periplasm) | ATP [cytosol] + H2O [cytosol] + L-Leucine [periplasm] → ADP [cytosol] + H+ [cytosol] + L-Leucine [cytosol] + Phosphate [cytosol] | several | - | k141_49_33 or k141_49_81 or k141_50_8 or (k141_17_32 and k141_50_8) or (k141_28_84 and k141_61_59) or (k141_50_8 and k141_59_75) or (k141_31_22 and k141_50_8 and k141_59_75) | -
L-leucine transport out via proton antiport (periplasm) | H+ [periplasm] + L-Leucine [cytosol] → H+ [cytosol] + L-Leucine [periplasm] | several | - | k141_61_37 | -
L-leucine reversible transport via proton symport (periplasm) | H+ [periplasm] + L-Leucine [periplasm] → H+ [cytosol] + L-Leucine [cytosol] | several | - | k141_55_90 | -
L-methionine transport via ABC system (periplasm) | ATP [cytosol] + H2O [cytosol] + L-Methionine [periplasm] → ADP [cytosol] + H+ [cytosol] + L-Methionine [cytosol] + Phosphate [cytosol] | several | - | (k141_25_141 and k141_25_28) or (k141_28_84 and k141_61_59) or (k141_25_140 and k141_25_141 and k141_25_142) or (k141_25_28 and k141_25_29 and k141_25_30) | -
L-methionine tranport out via proton antiport (periplasm) | H+ [periplasm] + L-Methionine [cytosol] → H+ [cytosol] + L-Methionine [periplasm] | several | - | k141_61_37 | -
Spermidine transport via ABC system (periplasm) | ATP [cytosol] + H2O [cytosol] + Spermidine [periplasm] → ADP [cytosol] + H+ [cytosol] + Phosphate [cytosol] + Spermidine [cytosol] | several | 3.6.3.31 | k141_49_23 or k141_49_26 or (k141_48_78 and k141_49_23) or (k141_48_78 and k141_49_23 and k141_49_25) or (k141_48_78 and k141_49_23 and k141_49_26) or (k141_48_78 and k141_49_23 and k141_49_25 and k141_49_26) | -
Spermidine transport out via proton antiport (periplasm) | H+ [periplasm] + Spermidine [cytosol] → H+ [cytosol] + Spermidine [periplasm] | several | - | - | -
L-valine transport via ABC system (periplasm) | ATP [cytosol] + H2O [cytosol] + L-Valine [periplasm] → ADP [cytosol] + H+ [cytosol] + Phosphate [cytosol] + L-Valine [cytosol] | several | - | k141_49_33 or k141_50_8 or (k141_17_32 and k141_50_8) or (k141_28_84 and k141_61_59) or (k141_50_8 and k141_59_75) or (k141_31_22 and k141_50_8 and k141_59_75) | -
L-valine transport out via proton antiport (periplasm) | H+ [periplasm] + L-Valine [cytosol] → H+ [cytosol] + L-Valine [periplasm] | several | - | k141_61_37 | -
L-valine reversible transport via proton symport (periplasm) | H+ [periplasm] + L-Valine [periplasm] → H+ [cytosol] + L-Valine [cytosol] | several | - | k141_55_90 | -

Subsystem: Transport, Inner Membrane